One subsystem of Lahtvee2016 - Automatically generated model for S. cerevisiae - temp33_1 (BioModels MODEL1511100022), a genome-scale metabolic model of Saccharomyces cerevisiae: 3 reactions.

1. Riboflavin kinase, EC 2.7.1.26
   ATP + riboflavin -> ADP + FMN  (cytosol)

2. Acid phosphatase PHO11, EC 3.1.3.2
   FMN + H2O -> riboflavin + phosphate  (cytosol)

3. FAD synthetase, EC 2.7.7.2
   ATP + FMN -> diphosphate + FAD  (cytosol)

Subsystem: Riboflavin metabolism